One subsystem of (bigg2-bar)-(iAF692).seqplus (SystemsBioinformatics/cbmpy-metadraft), a genome-scale metabolic model of an organism or community that the file does not name: 10 reactions and 13 genes.

reaction | equation | compartment | EC | gene rule | PMID
Chorismate mutase | Chorismate -> Prephenate | cytosol | 5.4.99.5 | Mbar_A1930 or Mbar_A3126 | -
Prephenate dehydrogenase | Prephenate + NAD+ -> NADH + 3-(4-Hydroxyphenyl)pyruvate + CO2 | cytosol | 1.3.1.12 | Mbar_A0924 | -
Acetylornithine transaminase | N2-Acetyl-L-ornithine + 2-Oxoglutarate <-> L-Glutamate + N-Acetyl-L-glutamate 5-semialdehyde | cytosol | 2.6.1.11 | Mbar_A3279 or Mbar_A0871 | -
N-acetyl-g-glutamyl-phosphate reductase | Phosphate + N-Acetyl-L-glutamate 5-semialdehyde + NADP+ <-> NADPH + H+ + N-Acetyl-L-glutamyl 5-phosphate | cytosol | 1.2.1.38 | Mbar_A2001 | -
Ornithine transacetylase | N2-Acetyl-L-ornithine + L-Glutamate <-> N-Acetyl-L-glutamate + Ornithine | cytosol | 2.3.1.35 | Mbar_A2003 | -
Acetylglutamate kinase | ATP + N-Acetyl-L-glutamate -> ADP + N-Acetyl-L-glutamyl 5-phosphate | cytosol | 2.7.2.8 | Mbar_A1181 | -
5-Oxoproline amidohydrolase (ATP-hydrolysing) (ir) | 5-Oxoproline + 2 H2O + ATP <-> L-Glutamate + Phosphate + ADP + H+ | cytosol | 3.5.2.9 | Mbar_A3345 | -
N-acetylglutamate synthase | Acetyl-CoA + L-Glutamate -> H+ + N-Acetyl-L-glutamate + CoA | cytosol | 2.3.1.1 | Mbar_A0723 or Mbar_A2003 or Mbar_A0587 | -
Glutamate 5-kinase | L-Glutamate + ATP -> ADP + L-Glutamate 5-phosphate | cytosol | 2.7.2.11 | Mbar_A0481 | -
Diphthine synthase | 2 3 Carboxy 3 aminopropyl L histidine + S-Adenosyl-L-methionine -> 2 3 Carboxy 3 methylammonio propyl L histidine + H+ + S-Adenosyl-L-homocysteine | cytosol | 2.1.1.98 | Mbar_A2900 | -

Genes: Mbar_A2001, Mbar_A1181, Mbar_A1930, Mbar_A3126, Mbar_A2003, Mbar_A3279, Mbar_A0871, Mbar_A0924, Mbar_A3345, Mbar_A0723, Mbar_A0587, Mbar_A0481, Mbar_A2900

Subsystem: Amino Acid Metabolism